Pyrimidine metabolism in Amycolatopsis mediterranei (strain U-32)
Subsystem of Path2Models BMID000000141093, a genome-scale metabolic model of Amycolatopsis mediterranei (strain U-32). It holds 67 reactions and 97 genes.
The model assigns no subsystems; reactions are grouped by the KEGG pathway of their KEGG reaction, so a group may be only a fragment of its pathway. Arrows are two-way because the pipeline did not curate directions.

1. ATP:UMP phosphotransferase (MNXR56029_i), EC 2.7.4.14, 2.7.4.22, 2.7.4.25, 2.7.4.4
   UDP + ADP ⇌ ATP + UMP(2-)  (intracellular)
   Genes: AMED_1975 or AMED_5999 or MetaCyc_GCZN_1980_MONOMER or MetaCyc_GCZN_5950_MONOMER

2. UMP:diphosphate phospho-alpha-D-ribosyltransferase (MNXR56037_i), EC 2.4.2.9
   uracil + 5-phosphoribosyl diphosphate ⇌ diphosphate(3-) + UMP(2-)  (intracellular)
   Genes: AMED_0885 or AMED_2745 or MetaCyc_GCZN_893_MONOMER or MetaCyc_GCZN_2741_MONOMER

3. Orotidine-5'-phosphate:diphosphate phospho-alpha-D-ribosyl-transferase (MNXR55810_i), EC 2.4.2.10
   orotate + 5-phosphoribosyl diphosphate ⇌ diphosphate(3-) + orotidine 5'-phosphate(3-)  (intracellular)
   Genes: AMED_5638 or AMED_9149 or MetaCyc_GCZN_5600_MONOMER or MetaCyc_GCZN_9075_MONOMER

4. orotidine-5'-phosphate carboxy-lyase (UMP-forming) (MNXR3967_i), EC 4.1.1.23
   H(+) + orotidine 5'-phosphate(3-) ⇌ CO(2) + UMP(2-)  (intracellular)
   Genes: AMED_2753 or MetaCyc_GCZN_2749_MONOMER

5. N-Carbamoyl-beta-alanine amidohydrolase (MNXR5290_i), EC 3.5.1.6
   2 H(+) + H2O + N-carbamoyl-beta-alaninate ⇌ CO(2) + beta-alanine zwitterion + NH4(+)  (intracellular)
   Genes: MetaCyc_GCZN_6587_MONOMER

6. CTP aminohydrolase (MNXR1476_i), EC 3.5.4.13
   H(+) + H2O + CTP(3-) ⇌ UTP (3-) + NH4(+)  (intracellular)
   Genes: AMED_6751 or AMED_9180

7. UTP:ammonia ligase (ADP-forming) (MNXR1317_i), EC 6.3.4.2
   2 H(+) + CTP(3-) + ADP + phosphate ⇌ UTP (3-) + NH4(+) + ATP  (intracellular)
   Genes: AMED_6014

8. Cytidine aminohydrolase (MNXR1374_i), EC 3.5.4.5
   H(+) + H2O + cytidine ⇌ NH4(+) + uridine  (intracellular)
   Genes: AMED_0859 or MetaCyc_GCZN_868_MONOMER or MetaCyc_GCZN_7677_MONOMER

9. Cytosine aminohydrolase (MNXR1306_i), EC 3.5.4.1
   H(+) + H2O + cytosine ⇌ NH4(+) + uracil  (intracellular)
   Genes: AMED_1997 or AMED_2899 or MetaCyc_GCZN_2002_MONOMER or MetaCyc_GCZN_2894_MONOMER

10. dCTP aminohydrolase (MNXR1475_i), EC 3.5.4.13, 3.5.4.14
   H(+) + H2O + dCTP(3-) ⇌ NH4(+) + dUTP(3-)  (intracellular)
   Genes: AMED_6751 or AMED_9180 or MetaCyc_GCZN_6693_MONOMER or MetaCyc_GCZN_8888_MONOMER or MetaCyc_GCZN_9106_MONOMER

11. dUTP nucleotidohydrolase (MNXR1816_i), EC 3.6.1.19, 3.6.1.23
   H2O + dUTP(3-) ⇌ H(+) + diphosphate(3-) + dUMP  (intracellular)
   Genes: AMED_2607 or AMED_7703 or AMED_8215 or MetaCyc_GCZN_2603_MONOMER

12. 5,10-methylenetetrahydrofolate,NADPH:dUMP C-methyltransferase (MNXR16754_i), EC 2.1.1.148
   H(+) + (6R)-5,10-methylenetetrahydrofolate + dUMP + NADPH ⇌ dTMP + NADP(+) + (6S)-5,6,7,8-tetrahydrofolate  (intracellular)
   Genes: AMED_6305 or MetaCyc_GCZN_6253_MONOMER

13. 5,10-Methylenetetrahydrofolate:dUMP C-methyltransferase (MNXR5095_i), EC 2.1.1.45
   (6R)-5,10-methylenetetrahydrofolate + dUMP ⇌ dTMP + dihydrofolate(2-)  (intracellular)
   Genes: AMED_4107 or MetaCyc_GCZN_4087_MONOMER

14. ATP:dTMP phosphotransferase (MNXR55303_i), EC 2.7.4.12, 2.7.4.9
   dTDP + ADP ⇌ dTMP + ATP  (intracellular)
   Genes: AMED_7999 or AMED_8788 or MetaCyc_GCZN_7930_MONOMER or MetaCyc_GCZN_8715_MONOMER

15. Thymidylate 5'-phosphohydrolase (MNXR3878_i), EC 3.1.3.35, 3.1.3.5
   H2O + dTMP ⇌ thymidine + phosphate  (intracellular)
   Genes: AMED_3446 or AMED_7816 or AMED_9190

16. ATP:thymidine 5'-phosphotransferase (MNXR5091_i), EC 2.7.1.21
   H(+) + dTMP + ADP ⇌ ATP + thymidine  (intracellular)
   Genes: AMED_4727 or MetaCyc_GCZN_4696_MONOMER

17. thymidine:phosphate deoxy-alpha-D-ribosyltransferase (MNXR5093_i), EC 2.4.2.2, 2.4.2.4
   thymidine + phosphate ⇌ thymine + 2-deoxy-alpha-D-ribose 1-phosphate(2-)  (intracellular)
   Genes: AMED_0860 or MetaCyc_GCZN_869_MONOMER

18. deoxyuridine:orthophosphate 2-deoxy-D-ribosyltransferase (MNXR1813_i), EC 2.4.2.1, 2.4.2.2, 2.4.2.23, 2.4.2.4
   2'-deoxyuridine + phosphate ⇌ uracil + 2-deoxy-alpha-D-ribose 1-phosphate(2-)  (intracellular)
   Genes: AMED_0908 or AMED_0860 or MetaCyc_GCZN_869_MONOMER

19. uracil hydro-lyase (adding D-ribose 5-phosphate;pseudouridine-5'-phosphate-forming) (MNXR56054_i), EC 3.2.-.-, 4.2.1.70
   H2O + pseudouridine 5'-phosphate(2-) ⇌ uracil + D-ribose 5-phosphate  (intracellular)
   Genes: AMED_2574

20. 5,6-Dihydrouracil:NADP+ oxidoreductase (MNXR1810_i), EC 1.3.1.1, 1.3.1.2
   H(+) + uracil + NADPH ⇌ NADP(+) + 5,6-dihydrouracil  (intracellular)

21. 5,6-Dihydrouracil amidohydrolase (MNXR1580_i), EC 3.5.2.2
   H2O + 5,6-dihydrouracil ⇌ H(+) + N-carbamoyl-beta-alaninate  (intracellular)
   Genes: AMED_6645 or MetaCyc_GCZN_6588_MONOMER

22. 5,6-Dihydrouracil:NAD+ oxidoreductase (MNXR5810_i), EC 1.3.1.1
   H(+) + NADH(2-) + uracil ⇌ 5,6-dihydrouracil + NAD(+)  (intracellular)
   Genes: MetaCyc_GCZN_7282_MONOMER

23. (S)-dihydroorotate:NAD+ oxidoreductase (MNXR5700_i), EC 1.3.1.14, 1.3.3.2, 1.3.99.11
   H(+) + NADH(2-) + orotate ⇌ (S)-dihydroorotate + NAD(+)  (intracellular)
   Genes: AMED_6277

24. (S)-dihydroorotate amidohydrolase (MNXR1576_i), EC 3.5.2.3
   H2O + (S)-dihydroorotate ⇌ H(+) + N-carbamoyl-L-aspartate(2-)  (intracellular)
   Genes: AMED_2747 or MetaCyc_GCZN_2743_MONOMER

25. carbamoyl-phosphate:L-aspartate carbamoyltransferase (MNXR856_i), EC 2.1.3.2
   H(+) + N-carbamoyl-L-aspartate(2-) + phosphate ⇌ carbamoyl phosphate(2-) + L-aspartate(1-)  (intracellular)
   Genes: AMED_2746 or MetaCyc_GCZN_2742_MONOMER

26. hydrogen-carbonate:L-glutamine amido-ligase (ADP-forming, carbamate-phosphorylating) (MNXR33037_i), EC 6.3.5.5
   H2O + 2 ATP + L-glutamine zwitterion + bicarbonate ⇌ 2 H(+) + carbamoyl phosphate(2-) + 2 ADP + L-glutamate + phosphate  (intracellular)
   Genes: AMED_2749 or AMED_2752 or MetaCyc_GCZN_2745_MONOMER or MetaCyc_GCZN_2748_MONOMER

27. UTP:L-glutamine amido-ligase (ADP-forming) (MNXR32700_i), EC 6.3.4.2
   2 H(+) + CTP(3-) + ADP + L-glutamate + phosphate ⇌ UTP (3-) + H2O + ATP + L-glutamine zwitterion  (intracellular)
   Genes: AMED_6014 or MetaCyc_GCZN_5965_MONOMER

28. UTP:RNA uridylyltransferase (MNXR59158_i), EC 2.7.7.48, 2.7.7.52, 2.7.7.6
   diphosphate(3-) + A 3'-phosphopolynucleotide ⇌ UTP (3-) + A 3'-phosphopolynucleotide  (intracellular)
   Genes: AMED_0656 or AMED_0657 or AMED_0708 or AMED_2756

29. polyribonucleotide:phosphate uridylyltransferase (MNXR59153_i), EC 2.7.7.8
   UDP + A 3'-phosphopolynucleotide ⇌ A 3'-phosphopolynucleotide + phosphate  (intracellular)
   Genes: AMED_6318

30. CTP:RNA cytidylyltransferase (DNA-directed) (MNXR59157_i), EC 2.7.7.48, 2.7.7.6
   A 3'-phosphopolynucleotide + CTP(3-) ⇌ diphosphate(3-) + A 3'-phosphopolynucleotide  (intracellular)
   Genes: AMED_0656 or AMED_0657 or AMED_0708 or AMED_2756

31. polyribonucleotide:phosphate cytidylyltransferase (MNXR59155_i), EC 2.7.7.8
   CDP + A 3'-phosphopolynucleotide ⇌ A 3'-phosphopolynucleotide + phosphate  (intracellular)
   Genes: AMED_6318

32. Deoxycytidine triphosphate:DNA deoxynucleotidyltransferase (DNA-directed) (MNXR14584_i), EC 2.7.7.7
   diphosphate(3-) + DNA ⇌ dCTP(3-) + DNA  (intracellular)
   Genes: AMED_0002 or AMED_0172 or AMED_2153 or AMED_2206 or AMED_6138 or AMED_6686 or AMED_6983 or AMED_8787 or AMED_8835 or AMED_8918

33. ATP:dCDP phosphotransferase (MNXR55764_i), EC 2.7.4.6
   H(+) + ATP + dCDP ⇌ dCTP(3-) + ADP  (intracellular)
   Genes: AMED_6714 or MetaCyc_GCZN_6657_MONOMER

34. deoxythymidine triphosphate:DNA deoxynucleotidyltransferase (DNA-directed) (MNXR14585_i), EC 2.7.7.7
   diphosphate(3-) + DNA ⇌ dTTP(3-) + DNA  (intracellular)
   Genes: AMED_0002 or AMED_0172 or AMED_2153 or AMED_2206 or AMED_6138 or AMED_6686 or AMED_6983 or AMED_8787 or AMED_8835 or AMED_8918

35. ATP:dTDP phosphotransferase (MNXR55761_i), EC 2.7.4.6
   H(+) + dTDP + ATP ⇌ dTTP(3-) + ADP  (intracellular)
   Genes: AMED_6714 or MetaCyc_GCZN_6657_MONOMER

36. Uridine triphosphate pyrophosphohydrolase (MNXR3903_i), EC 3.1.3.31, 3.1.4.1, 3.6.1.19, 3.6.1.23, 3.6.1.8, 3.6.1.9
   H(+) + diphosphate(3-) + UMP(2-) ⇌ UTP (3-) + H2O  (intracellular)
   Genes: AMED_7703 or AMED_8215

37. ATP:UDP phosphotransferase (MNXR55759_i), EC 2.7.4.6
   H(+) + UDP + ATP ⇌ UTP (3-) + ADP  (intracellular)
   Genes: AMED_6714 or MetaCyc_GCZN_6657_MONOMER

38. UTP phosphohydrolase (MNXR55756_i), EC 3.1.3.31, 3.1.3.8, 3.6.1.15, 3.6.1.28, 3.6.1.3, 3.6.1.39, 3.6.1.5, 3.6.1.6, 3.6.1.9, 3.6.3.44, 3.6.4.1, 3.6.4.12, 3.6.4.13, 3.6.4.2, 3.6.4.8, 3.6.4.9
   H(+) + H(+) + UDP + phosphate ⇌ UTP (3-) + H2O  (intracellular)
   Genes: MetaCyc_GCZN_7637_MONOMER

39. (S)-dihydroorotate:fumarate oxidoreductase (MNXR9364_i), EC 1.3.98.1
   orotate + succinate(2-) ⇌ (S)-dihydroorotate + fumarate(2-)  (intracellular)
   Genes: AMED_6277

40. (S)-dihydroorotate:quinone oxidoreductase (MNXR59294_i), EC 1.3.5.2
   orotate + a quinol ⇌ a quinone + (S)-dihydroorotate  (intracellular)
   Genes: AMED_6277

41. 5,6-Dihydrothymine:NAD+ oxidoreductase (MNXR9422_i), EC 1.3.1.1
   H(+) + NADH(2-) + thymine ⇌ 5,6-dihydrothymine + NAD(+)  (intracellular)
   Genes: MetaCyc_GCZN_7282_MONOMER

42. 5,6-Dihydrothymine amidohydrolase (MNXR55230_i), EC 3.5.2.2
   H2O + 5,6-dihydrothymine ⇌ H(+) + 3-ureido-isobutyrate  (intracellular)
   Genes: AMED_6645 or MetaCyc_GCZN_6588_MONOMER

43. 5,6-Dihydrothymine:NADP+ oxidoreductase (MNXR1811_i), EC 1.3.1.2
   H(+) + thymine + NADPH ⇌ NADP(+) + 5,6-dihydrothymine  (intracellular)

44. NADPH:oxidized-thioredoxin oxidoreductase (MNXR5117_i), EC 1.6.4.5, 1.8.1.9
   H(+) + thioredoxin disulfide + NADPH ⇌ thioredoxin + NADP(+)  (intracellular)
   Genes: AMED_1472 or AMED_8061 or AMED_9353 or MetaCyc_GCZN_1480_MONOMER or MetaCyc_GCZN_4190_MONOMER or MetaCyc_GCZN_7991_MONOMER or MetaCyc_GCZN_9279_MONOMER

45. 3-hydroxypropionate:NADP+ oxidoreductase (MNXR8993_i), EC 1.1.1.-, 1.1.1.298
   H(+) + 3-oxopropanoate + NADPH ⇌ NADP(+) + 3-hydroxypropanoate  (intracellular)
   Genes: AMED_6901 or AMED_5328

46. 2'-Deoxyuridine 5'-diphosphate:oxidized-thioredoxin 2'-oxidoreductase (MNXR55892_i), EC 1.17.4.1
   thioredoxin + UDP ⇌ thioredoxin disulfide + H2O + dUDP  (intracellular)
   Genes: AMED_2394 or AMED_2878 or AMED_2879 or AMED_8493 or MetaCyc_GCZN_2391_MONOMER or MetaCyc_GCZN_2873_MONOMER or MetaCyc_GCZN_2874_MONOMER or MetaCyc_GCZN_8420_MONOMER

47. ATP:dUDP phosphotransferase (MNXR55763_i), EC 2.7.4.6
   H(+) + ATP + dUDP ⇌ dUTP(3-) + ADP  (intracellular)
   Genes: AMED_6714 or MetaCyc_GCZN_6657_MONOMER

48. ATP:dUMP phosphotransferase (MNXR56041_i), EC 2.7.4.14, 2.7.4.22, 2.7.4.25, 2.7.4.4, 2.7.4.9, 2.7.4.-
   dUDP + ADP ⇌ dUMP + ATP  (intracellular)
   Genes: AMED_7999 or AMED_8788

49. ATP:deoxyuridine 5'-phosphotransferase (MNXR1812_i), EC 2.7.1.21, 2.7.1.76
   H(+) + dUMP + ADP ⇌ ATP + 2'-deoxyuridine  (intracellular)
   Genes: AMED_4727 or MetaCyc_GCZN_4696_MONOMER

50. Deoxycytidine aminohydrolase (MNXR1478_i), EC 3.5.4.14, 3.5.4.5
   H(+) + H2O + 2'-deoxycytidine ⇌ NH4(+) + 2'-deoxyuridine  (intracellular)
   Genes: AMED_0859 or MetaCyc_GCZN_7677_MONOMER or MetaCyc_GCZN_8888_MONOMER

51. 5-Methylcytosine aminohydrolase (MNXR9867_i), EC 3.5.4.1
   H(+) + H2O + 5-methylcytosine ⇌ NH4(+) + thymine  (intracellular)
   Genes: AMED_1997 or AMED_2899

52. 2'-Deoxycytidine diphosphate:oxidized-thioredoxin 2'-oxidoreductase (MNXR55890_i), EC 1.17.4.1
   thioredoxin + CDP ⇌ thioredoxin disulfide + H2O + dCDP  (intracellular)
   Genes: AMED_2394 or AMED_2878 or AMED_2879 or AMED_8493 or MetaCyc_GCZN_2391_MONOMER or MetaCyc_GCZN_2873_MONOMER or MetaCyc_GCZN_2874_MONOMER or MetaCyc_GCZN_8420_MONOMER

53. ATP:dCMP phosphotransferase (MNXR55188_i), EC 2.7.4.14, 2.7.4.25, 2.7.4.-
   dCDP + ADP ⇌ dCMP(2-) + ATP  (intracellular)
   Genes: AMED_5999 or MetaCyc_GCZN_5950_MONOMER

54. 2'-Deoxycytidine 5'-monophosphate phosphohydrolase (MNXR3876_i), EC 3.1.3.-, 3.1.3.5
   H2O + dCMP(2-) ⇌ 2'-deoxycytidine + phosphate  (intracellular)
   Genes: AMED_3446 or AMED_7816 or AMED_9190

55. dCDP nucleotidohydrolase (MNXR55753_i), EC 3.6.1.12, 3.6.1.15, 3.6.1.19, 3.6.1.6, 3.6.1.9
   H2O + dCDP ⇌ H(+) + dCMP(2-) + phosphate  (intracellular)
   Genes: AMED_5999

56. Uridine:phosphate alpha-D-ribosyltransferase (MNXR4548_i), EC 2.4.2.2, 2.4.2.3
   uridine + phosphate ⇌ uracil + alpha-D-ribose 1-phosphate(2-)  (intracellular)

57. Uridine 5'-monophosphate phosphohydrolase (MNXR3875_i), EC 3.1.3.1, 3.1.3.2, 3.1.3.25, 3.1.3.31, 3.1.3.5, 3.1.4.16
   H2O + UMP(2-) ⇌ uridine + phosphate  (intracellular)
   Genes: AMED_3446 or AMED_7816 or AMED_9190

58. ATP:uridine 5'-phosphotransferase (MNXR5306_i), EC 2.7.1.48
   H(+) + ADP + UMP(2-) ⇌ uridine + ATP  (intracellular)

59. GTP:uridine 5'-phosphotransferase (MNXR56043_i), EC 2.7.1.48
   H(+) + uridine + GTP ⇌ H(+) + GDP(2-) + UMP(2-)  (intracellular)

60. GTP:cytidine 5'-phosphotransferase (MNXR55181_i), EC 2.7.1.-, 2.7.1.48
   H(+) + cytidine + GTP ⇌ H(+) + GDP(2-) + CMP  (intracellular)

61. UDP phosphohydrolase (MNXR55754_i), EC 3.1.3.31, 3.6.1.15, 3.6.1.22, 3.6.1.42, 3.6.1.5, 3.6.1.6, 3.6.1.9, 3.6.4.9
   UDP + H2O ⇌ H(+) + UMP(2-) + phosphate  (intracellular)

62. Cytidine-5'-monophosphate phosphohydrolase (MNXR3877_i), EC 3.1.3.1, 3.1.3.2, 3.1.3.5
   H2O + CMP ⇌ cytidine + phosphate  (intracellular)
   Genes: AMED_3446 or AMED_7816 or AMED_9190

63. ATP:cytidine 5'-phosphotransferase (MNXR1376_i), EC 2.7.1.-, 2.7.1.48, 2.7.1.76
   H(+) + CMP + ADP ⇌ ATP + cytidine  (intracellular)

64. ATP:CDP phosphotransferase (MNXR55760_i), EC 2.7.4.3, 2.7.4.6
   H(+) + CDP + ATP ⇌ CTP(3-) + ADP  (intracellular)
   Genes: AMED_6714 or MetaCyc_GCZN_6657_MONOMER

65. CTP phosphohydrolase (MNXR55788_i), EC 3.1.3.2, 3.1.3.8, 3.1.4.16, 3.1.4.37, 3.6.1.15, 3.6.1.28, 3.6.1.3, 3.6.1.5, 3.6.1.6, 3.6.1.9, 3.6.3.44, 3.6.4.1, 3.6.4.12, 3.6.4.13, 3.6.4.2, 3.6.4.8, 3.6.4.9
   H2O + CTP(3-) ⇌ H(+) + CDP + phosphate  (intracellular)

66. ATP:CMP phosphotransferase (MNXR55182_i), EC 2.7.4.14, 2.7.4.25, 2.7.4.3
   CDP + ADP ⇌ ATP + CMP  (intracellular)
   Genes: AMED_5999 or MetaCyc_GCZN_5950_MONOMER

67. CDP phosphohydrolase (MNXR59079_i), EC 3.1.3.2, 3.1.3.31, 3.1.4.16, 3.1.4.37, 3.6.1.15, 3.6.1.5, 3.6.1.6, 3.6.1.9, 3.6.4.9
   H2O + CDP ⇌ H(+) + CMP + phosphate  (intracellular)

Genes: AMED_2394, AMED_2878, AMED_2879, AMED_8493, MetaCyc_GCZN_2391_MONOMER, MetaCyc_GCZN_2873_MONOMER, MetaCyc_GCZN_2874_MONOMER, MetaCyc_GCZN_8420_MONOMER, AMED_1975, AMED_5999, MetaCyc_GCZN_1980_MONOMER, MetaCyc_GCZN_5950_MONOMER, AMED_6305, MetaCyc_GCZN_6253_MONOMER, AMED_2749, AMED_2752, MetaCyc_GCZN_2745_MONOMER, MetaCyc_GCZN_2748_MONOMER, AMED_2746, MetaCyc_GCZN_2742_MONOMER, AMED_2747, MetaCyc_GCZN_2743_MONOMER, AMED_6277, AMED_5638, AMED_9149, MetaCyc_GCZN_5600_MONOMER, MetaCyc_GCZN_9075_MONOMER, AMED_6318, AMED_0656, AMED_0657, AMED_0708, AMED_2756, AMED_6714, MetaCyc_GCZN_6657_MONOMER, AMED_6751, AMED_9180, AMED_6014, MetaCyc_GCZN_5965_MONOMER, AMED_0885, AMED_2745, MetaCyc_GCZN_893_MONOMER, MetaCyc_GCZN_2741_MONOMER, AMED_3446, AMED_7816, AMED_9190, AMED_6645, MetaCyc_GCZN_6588_MONOMER, AMED_0859, MetaCyc_GCZN_868_MONOMER, MetaCyc_GCZN_7677_MONOMER, AMED_1997, AMED_2899, MetaCyc_GCZN_2002_MONOMER, MetaCyc_GCZN_2894_MONOMER, AMED_1472, AMED_8061, AMED_9353, MetaCyc_GCZN_1480_MONOMER, MetaCyc_GCZN_4190_MONOMER, MetaCyc_GCZN_7991_MONOMER, MetaCyc_GCZN_9279_MONOMER, MetaCyc_GCZN_6693_MONOMER, MetaCyc_GCZN_8888_MONOMER, MetaCyc_GCZN_9106_MONOMER, AMED_0002, AMED_0172, AMED_2153, AMED_2206, AMED_6138, AMED_6686, AMED_6983, AMED_8787, AMED_8835, AMED_8918, AMED_2607, AMED_7703, AMED_8215, MetaCyc_GCZN_2603_MONOMER, AMED_7999, AMED_8788, AMED_4727, MetaCyc_GCZN_4696_MONOMER, AMED_0908, AMED_0860, MetaCyc_GCZN_869_MONOMER, AMED_4107, MetaCyc_GCZN_4087_MONOMER, MetaCyc_GCZN_7930_MONOMER, MetaCyc_GCZN_8715_MONOMER, AMED_2753, MetaCyc_GCZN_2749_MONOMER, AMED_6901, AMED_5328, AMED_2574, MetaCyc_GCZN_6587_MONOMER, MetaCyc_GCZN_7282_MONOMER, MetaCyc_GCZN_7637_MONOMER